One subsystem of 1496.5997.PATRIC.KEGGprot.bhi (csbl/cdifficile_diet_interactions), a genome-scale metabolic model of an organism or community that the file does not name: 42 reactions.
The model file names no subsystems; reactions are grouped by the subsystem or pathway that their identifiers have in BiGG, VMH, KEGG or MetaCyc, so a group may be only a fragment of its pathway.

1. L-arginine transport via diffusion (extracellular to periplasm)
   L-Arginine [extracellular] <=> L-Arginine [cytosol]

2. sodium independent glutamine/arginine exchange
   L-Arginine [extracellular] + L-Glutamine [extracellular] <=> L-Arginine [cytosol] + L-Glutamine [cytosol]

3. RXN0-5267.cp
   4 H+ [extracellular] <=> 4 H+ [cytosol]

4. D-Glucose 6-phosphate transport via proton symport
   D-glucose-6-phosphate [extracellular] + H+ [extracellular] <=> H+ [cytosol] + D-glucose-6-phosphate [cytosol]

5. Glucose-6-phosphate transport via phosphate antiport
   2 Phosphate [extracellular] + D-glucose-6-phosphate [extracellular] <=> 2 Phosphate [cytosol] + D-glucose-6-phosphate [cytosol]

6. L-isoleucine transport via diffusion (extracellular to periplasm)
   L-Isoleucine [extracellular] <=> L-Isoleucine [cytosol]

7. Chloride/Proton Antiport
   2 Cl- [extracellular] + H+ [extracellular] <=> H+ [cytosol] + 2 Cl- [cytosol]

8. tryptophan uptake
   L-Tryptophan [extracellular] <=> L-Tryptophan [cytosol]

9. sucrose transport transport via diffusion (extracellular to periplasm)
   Sucrose [extracellular] <=> Sucrose [cytosol]

10. calcium (Ca+2) transport via diffusion (extracellular to periplasm)
   Ca2+ [extracellular] <=> Ca2+ [cytosol]

11. sodium proton antiporter (H:NA is 1.5)
   3 H+ [extracellular] + 2 Na+ [extracellular] <=> 3 H+ [cytosol] + 2 Na+ [cytosol]

12. Cotransport of L-methionine and H+
   2 L-Methionine [extracellular] + 2 H+ [extracellular] <=> 2 L-Methionine [cytosol] + 2 H+ [cytosol]

13. Cotransport of L-histidine and H+
   2 H+ [extracellular] + 2 L-Histidine [extracellular] <=> 2 H+ [cytosol] + 2 L-Histidine [cytosol]

14. -
   L-Proline [extracellular] + L-Glutamate [extracellular] <=> L-Glutamate [cytosol] + L-Proline [cytosol]

15. Cotransport of L-glutamate and H+
   2 L-Glutamate [extracellular] + 2 H+ [extracellular] <=> 2 L-Glutamate [cytosol] + 2 H+ [cytosol]

16. Aspartate-glutamate transporter
   L-Glutamate [extracellular] + L-Aspartate [extracellular] <=> L-Glutamate [cytosol] + L-Aspartate [cytosol]

17. Nitrite reductase (Ubiquinol-8)
   3 Ubiquinol-8 [extracellular] + H+ [extracellular] + Nitrite [extracellular] => 2 H2O [cytosol] + NH3 [cytosol] + 3 Ubiquinone-8 [cytosol]

18. manganese transport in via permease (no H+)
   Mn2+ [extracellular] <=> Mn2+ [cytosol]

19. magnesium transport in/out via permease (no H+), EC 1.A.35.-.-
   Mg [extracellular] <=> Mg [cytosol]

20. TRANS-RXN0-240.cp
   BIOT [extracellular] <=> BIOT [cytosol]

21. Vitamin B6 Transport (Plasma Membrane)
   Pyridoxol [extracellular] <=> Pyridoxol [cytosol]

22. L-tyrosine transport via diffusion (extracellular to periplasm)
   L-Tyrosine [extracellular] <=> L-Tyrosine [cytosol]

23. Riboflavin permease
   Riboflavin [extracellular] <=> Riboflavin [cytosol]

24. Cotransport of L-phenylalanine and H+
   2 L-Phenylalanine [extracellular] + 2 H+ [extracellular] <=> 2 L-Phenylalanine [cytosol] + 2 H+ [cytosol]

25. Folate Transport (Plasma Membrane)
   Folate [extracellular] <=> Folate [cytosol]

26. Cotransport of L-leucine and H+
   2 H+ [extracellular] + 2 L-Leucine [extracellular] <=> 2 H+ [cytosol] + 2 L-Leucine [cytosol]

27. Trithionate Reductase
   Trithionate [extracellular] + Ubiquinol-8 [extracellular] <=> Sulfite [cytosol] + H2S2O3 [cytosol] + Ubiquinone-8 [cytosol]

28. sulfate transport exchange via proton symport
   H+ [extracellular] + Sulfite [extracellular] <=> H+ [cytosol] + Sulfite [cytosol]

29. L-lysine transport via diffusion (extracellular to periplasm)
   L-Lysine [extracellular] <=> L-Lysine [cytosol]

30. cytosine transport via diffusion (extracellular to periplasm)
   Cytosine [extracellular] <=> Cytosine [cytosol]

31. Pantothenate transport via diffusion (extracellular to periplasm)
   PAN [extracellular] <=> PAN [cytosol]

32. cobalt (Co+2) transport via diffusion (extracellular to periplasm)
   Co2+ [extracellular] <=> Co2+ [cytosol]

33. Nicotinamide acid uptake
   Nicotinamide [extracellular] <=> Nicotinamide [cytosol]

34. Trans-Rxnbwi-115362.Ce.Maizeexp.Val_Val
   L-Valine [extracellular] <=> L-Valine [cytosol]

35. Hypoxanthine transport (periplasm)
   HYXN [extracellular] <=> HYXN [cytosol]

36. Atp Phosphohydrolase (Polar-Amino-Acid-Importing), EC 3.6.3.21
   L-Threonine [extracellular] + H2O [extracellular] + ATP [cytosol] => ADP [cytosol] + Phosphate [cytosol] + H+ [cytosol] + L-Threonine [cytosol]

37. Cotransport of L-alanine and H+
   2 L-Alanine [extracellular] + 2 H+ [extracellular] <=> 2 L-Alanine [cytosol] + 2 H+ [cytosol]

38. L-asparagine transport via ABC system (periplasm), EC 3.6.3.21
   H2O [extracellular] + ATP [cytosol] + L-Asparagine [extracellular] => ADP [cytosol] + Phosphate [cytosol] + H+ [cytosol] + L-Asparagine [cytosol]

39. Cotransport of L-glycine and H+
   2 Glycine [extracellular] + 2 H+ [extracellular] <=> 2 Glycine [cytosol] + 2 H+ [cytosol]

40. Cotransport of L-cysteine and H+
   2 H+ [extracellular] + 2 L-Cysteine [extracellular] <=> 2 H+ [cytosol] + 2 L-Cysteine [cytosol]

41. Cotransport of L-serine and H+
   2 L-Serine [extracellular] + 2 H+ [extracellular] <=> 2 L-Serine [cytosol] + 2 H+ [cytosol]

42. D-Glucose-ABC transport, EC 7.5.2.-
   D-Glucose [extracellular] + H2O [extracellular] + ATP [cytosol] => ADP [cytosol] + Phosphate [cytosol] + D-Glucose [cytosol] + H+ [cytosol]

Subsystem: Transport